BiGGr 562_46747: Purine and Pyrimidine Biosynthesis
Organism: Escherichia coli (genome 562.46747)
26 reactions and 21 genes.
The model file names no subsystems; reactions are grouped by the subsystem or pathway that their identifiers have in BiGG, VMH, KEGG or MetaCyc, so a group may be only a fragment of its pathway.

1. dihydroorotase (DHORTS), EC 3.5.2.3
   (S)-dihydroorotate + H2O <-> N-carbamoyl-L-aspartate(2-) + hydron  (cytosol)
   Genes: ELIBEJHI_03261

2. orotidine-5'-phosphate decarboxylase (OMPDC), EC 4.1.1.23
   hydron + orotidine 5'-phosphate(3-) -> CO2 + uridine 5'-monophosphate(2-)  (cytosol)
   Genes: ELIBEJHI_02860

3. GMP reductase (GMPR), EC 1.7.1.7
   guanosine 5'-monophosphate(2-) + 2 hydron + NADPH(4-) -> IMP(2-) + NADP(3-) + ammonium  (cytosol)
   Genes: ELIBEJHI_04655

4. IMP cyclohydrolase (IMPC), EC 2.1.2.3, 3.5.4.10
   H2O + IMP(2-) <-> 5-formamido-1-(5-phospho-D-ribosyl)imidazole-4-carboxamide(2-)  (cytosol)
   Genes: ELIBEJHI_05146

5. phosphoribosylaminoimidazolecarboxamide formyltransferase (AICART), EC 2.1.2.3
   (6R)-10-formyltetrahydrofolate(2-) + 5-amino-1-(5-phospho-D-ribosyl)imidazole-4-carboxamide(2-) <-> 5-formamido-1-(5-phospho-D-ribosyl)imidazole-4-carboxamide(2-) + (6S)-5,6,7,8-tetrahydrofolate(2-)  (cytosol)
   Genes: ELIBEJHI_05146

6. phosphoribosylglycinamide formyltransferase (GARFT), EC 2.1.2.2
   (6R)-10-formyltetrahydrofolate(2-) + N(1)-(5-phospho-beta-D-ribosyl)glycinamide(1-) <-> N(2)-formyl-N(1)-(5-phospho-beta-D-ribosyl)glycinamide(2-) + hydron + (6S)-5,6,7,8-tetrahydrofolate(2-)  (cytosol)
   Genes: ELIBEJHI_01339

7. phosphoribosylformylglycinamidine synthase (PRFGS), EC 6.3.5.3
   ATP(4-) + N(2)-formyl-N(1)-(5-phospho-beta-D-ribosyl)glycinamide(2-) + L-glutamine + H2O -> ADP(3-) + 2-formamido-N(1)-(5-O-phosphonato-beta-D-ribosyl)acetamidine + L-glutamate(1-) + hydron + phosphate  (cytosol)
   Genes: ELIBEJHI_01276

8. phosphoribosylglycinamide synthase (PRAGSr), EC 6.3.4.13
   ATP(4-) + glycine + 5-phospho-beta-D-ribosylaminium(1-) <-> ADP(3-) + N(1)-(5-phospho-beta-D-ribosyl)glycinamide(1-) + hydron + phosphate  (cytosol)
   Genes: ELIBEJHI_05147

9. GAR transformylase-T (GART), EC 2.1.2, 2.1.2.-
   ATP(4-) + formate + N(1)-(5-phospho-beta-D-ribosyl)glycinamide(1-) -> ADP(3-) + N(2)-formyl-N(1)-(5-phospho-beta-D-ribosyl)glycinamide(2-) + hydron + phosphate  (cytosol)
   Genes: ELIBEJHI_02145

10. IMP dehydrogenase (IMPD), EC 1.1.1.205
   H2O + IMP(2-) + NAD(1-) -> hydron + NADH(2-) + 5'-xanthylate(2-)  (cytosol)
   Genes: ELIBEJHI_01330

11. GMP synthase (GMPS2), EC 6.3.5.2
   ATP(4-) + L-glutamine + H2O + 5'-xanthylate(2-) -> adenosine 5'-monophosphate(2-) + L-glutamate(1-) + guanosine 5'-monophosphate(2-) + 2 hydron + diphosphate(3-)  (cytosol)
   Genes: ELIBEJHI_01331

12. adenylsuccinate lyase (ADSL1r), EC 4.3.2.2
   N(6)-(1,2-dicarboxylatoethyl)-AMP(4-) <-> adenosine 5'-monophosphate(2-) + fumarate(2-)  (cytosol)
   Genes: ELIBEJHI_03109

13. adenylosuccinate lyase (ADSL2r), EC 4.3.2.2
   SAICAR(4-) <-> 5-amino-1-(5-phospho-D-ribosyl)imidazole-4-carboxamide(2-) + fumarate(2-)  (cytosol)
   Genes: ELIBEJHI_03109

14. Fumarate dependent DHORD (DHORDfum), EC 1.3.98.1
   (S)-dihydroorotate + fumarate(2-) -> orotate + succinate(2-)  (cytosol)

15. orotate phosphoribosyltransferase (ORPT), EC 2.4.2.10
   orotidine 5'-phosphate(3-) + diphosphate(3-) <-> orotate + 5-O-phosphonato-alpha-D-ribofuranosyl diphosphate(5-)  (cytosol)
   Genes: ELIBEJHI_00157

16. glutamine phosphoribosyldiphosphate amidotransferase (GLUPRT), EC 2.4.2.14
   L-glutamine + H2O + 5-O-phosphonato-alpha-D-ribofuranosyl diphosphate(5-) -> L-glutamate(1-) + diphosphate(3-) + 5-phospho-beta-D-ribosylaminium(1-)  (cytosol)
   Genes: ELIBEJHI_01515

17. GMP synthase (GMPS), EC 6.3.5.2
   ATP(4-) + ammonium + 5'-xanthylate(2-) -> adenosine 5'-monophosphate(2-) + guanosine 5'-monophosphate(2-) + 2 hydron + diphosphate(3-)  (cytosol)
   Genes: ELIBEJHI_01331

18. adenylosuccinate synthase (ADSS), EC 6.3.4.4
   L-aspartate(1-) + GTP(4-) + IMP(2-) -> N(6)-(1,2-dicarboxylatoethyl)-AMP(4-) + GDP(3-) + 2 hydron + phosphate  (cytosol)
   Genes: ELIBEJHI_04964

19. dihydroorotic acid (menaquinone-8) (DHORD5)
   (S)-dihydroorotate + menaquinone-8 -> menaquinol-8 + orotate  (cytosol)
   Genes: ELIBEJHI_03724

20. phosphoribosylaminoimidazole carboxylase (mutase rxn) (AIRC3), EC 5.4.99.18
   5-amino-1-(5-phosphonato-D-ribosyl)imidazole-4-carboxylate <-> 5-carboxylatoamino-1-(5-O-phosphonato-D-ribosyl)imidazole(3-)  (cytosol)
   Genes: ELIBEJHI_04183

21. dihydoorotic acid dehydrogenase (quinone8) (DHORD2)
   (S)-dihydroorotate + ubiquinone-8 -> orotate + ubiquinol-8  (cytosol)
   Genes: ELIBEJHI_03724

22. CTP synthase (glutamine) (CTPS2), EC 6.3.4.2
   ATP(4-) + L-glutamine + H2O + UTP(4-) -> ADP(3-) + CTP(4-) + L-glutamate(1-) + 2 hydron + phosphate  (cytosol)
   Genes: ELIBEJHI_01051

23. phosphoribosylaminoimidazolesuccinocarboxamide synthase (PRASCSi), EC 6.3.2.6
   5-amino-1-(5-phosphonato-D-ribosyl)imidazole-4-carboxylate + L-aspartate(1-) + ATP(4-) -> SAICAR(4-) + ADP(3-) + hydron + phosphate  (cytosol)
   Genes: ELIBEJHI_01364

24. yUMP synthetase (YUMPS)
   D-ribofuranose 5-phosphate(2-) + uracil <-> H2O + pseudouridine 5'-phosphate(2-)  (cytosol)
   Genes: ELIBEJHI_01659

25. pseudouridine kinase (PSURIK)
   ATP(4-) + pseudouridine -> ADP(3-) + hydron + pseudouridine 5'-phosphate(2-)  (cytosol)
   Genes: ELIBEJHI_01658

26. Purine Nucleoside Phorphoramidase (PNSPA)
   N(epsilon)-(5'-guanylyl)-N(alpha)-acetyl-L-lysine methyl ester(1-) + H2O -> guanosine 5'-monophosphate(2-) + N(alpha)-acetyl-L-lysine methyl ester(1+)  (cytosol)
   Genes: ELIBEJHI_03221

Genes: ELIBEJHI_03261, ELIBEJHI_02860, ELIBEJHI_03724, ELIBEJHI_00157, ELIBEJHI_05146, ELIBEJHI_01330, ELIBEJHI_04183, ELIBEJHI_03109, ELIBEJHI_01051, ELIBEJHI_04964, ELIBEJHI_01331, ELIBEJHI_02145, ELIBEJHI_01515, ELIBEJHI_04655, ELIBEJHI_01339, ELIBEJHI_05147, ELIBEJHI_01276, ELIBEJHI_01364, ELIBEJHI_01659, ELIBEJHI_01658, ELIBEJHI_03221